One subsystem of AGORA2 Streptococcus pneumoniae 6901 05, a genome-scale metabolic model of Streptococcus pneumoniae 6901 05, version 2.01: 30 reactions and 28 genes.

1. 6-phospho-beta-glucosidase, EC 3.2.1.86
   H2O + Salicin 6-phosphate -> 2-(Hydroxymethyl)phenol + D-Glucose 6-phosphate  (cytosol)
   Genes: SPAR122_RS05835 or SPAR122_RS06525
   MetaNetX MNXR68225

2. alpha-D-Glucose 6-phosphate ketol-isomerase, EC 5.3.1.9
   D-Glucose 6-phosphate <-> beta-D-glucose 6-phosphate  (cytosol)
   Genes: SPAR122_RS12935
   MetaNetX MNXR69084

3. beta-D-Glucose 6-phosphate ketol-isomerase, EC 5.3.1.9
   beta-D-glucose 6-phosphate <-> D-Fructose 6-phosphate  (cytosol)
   Genes: SPAR122_RS12935
   MetaNetX MNXR82946

4. Phosphofructokinase, EC 2.7.1.11
   ATP + D-Fructose 6-phosphate -> ADP + D-Fructose 1,6-bisphosphate + H+  (cytosol)
   Genes: 760863.3.843_22.peg
   MetaNetX MNXR102507

5. Fructose-Bisphosphate Aldolase, EC 4.1.2.13
   D-Fructose 1,6-bisphosphate <-> Dihydroxyacetone phosphate + Glyceraldehyde 3-phosphate  (cytosol)
   Genes: 760863.3.556_5.peg
   Rhea 14732; KEGG R01068; MetaNetX MNXR99459

6. Triose-Phosphate Isomerase, EC 5.3.1.1
   Dihydroxyacetone phosphate <-> Glyceraldehyde 3-phosphate  (cytosol)
   Genes: 760863.3.1488_45.peg
   KEGG R01015; MetaNetX MNXR104918

7. glyceraldehyde-3-phosphate dehydrogenase (NADP+) irreversible
   Glyceraldehyde 3-phosphate + H2O + NADP+ -> 3-Phospho-D-glycerate + 2 H+ + NADPH  (cytosol)
   Genes: SPAR122_RS08390

8. Phosphoglycerate Kinase, EC 2.7.2.3
   3-Phospho-D-glycerate + ATP <-> 3-Phospho-D-glyceroyl phosphate + ADP  (cytosol)
   Genes: 760863.3.460_30.peg
   Rhea 14804; KEGG R01512; MetaNetX MNXR102538

9. Glyceraldehyde-3-Phosphate Dehydrogenase, EC 1.2.1.12, 1.2.1.59
   Glyceraldehyde 3-phosphate + NAD+ + phosphate <-> 3-Phospho-D-glyceroyl phosphate + H+ + NADH  (cytosol)
   Genes: 760863.3.1925_11.peg
   Rhea 10303; KEGG R01061; MetaNetX MNXR100040

10. D-Glyceraldehyde-3-phosphate:NADP+ oxidoreductase(phosphorylating), EC 1.2.1.13, 1.2.1.59
   Glyceraldehyde 3-phosphate + NADP+ + phosphate <-> 3-Phospho-D-glyceroyl phosphate + H+ + NADPH  (cytosol)
   Genes: 760863.3.1069_12.peg
   MetaNetX MNXR50925

11. Phosphoglycerate Mutase, EC 5.4.2.1, 5.4.2.11, 5.4.2.12
   D-Glycerate 2-phosphate <-> 3-Phospho-D-glycerate  (cytosol)
   Genes: 760863.3.1555_33.peg
   Rhea 15904; KEGG R01518; MetaNetX MNXR102547

12. Glucose-6-Phosphate Isomerase, EC 5.3.1.9
   D-Glucose 6-phosphate <-> D-Fructose 6-phosphate  (cytosol)
   Genes: 760863.3.1985_27.peg
   MetaNetX MNXR102535

13. Phosphoglucomutase, EC 5.4.2.2, 5.4.2.5, 5.4.2.8
   D-Glucose 1-phosphate <-> D-Glucose 6-phosphate  (cytosol)
   Genes: SPAR122_RS09890
   KEGG R08639; MetaNetX MNXR102548

14. Salicin 6 phosphate glucohydrolase, EC 3.2.1.86
   H2O + Salicin 6-phosphate -> 2-(Hydroxymethyl)phenol + beta-D-glucose 6-phosphate  (cytosol)
   Genes: SPAR122_RS05835 or SPAR122_RS06525
   MetaNetX MNXR54928

15. Arbutin 6-phosphate glucohydrolase, EC 3.2.1.86
   Arbutin 6-phosphate + H2O -> D-Glucose 6-phosphate + Hydroquinone  (cytosol)
   Genes: SPAR122_RS05835 or SPAR122_RS06525
   MetaNetX MNXR80352

16. Arbutin 6-phosphate glucohydrolase, EC 3.2.1.86
   Arbutin 6-phosphate + H2O -> beta-D-glucose 6-phosphate + Hydroquinone  (cytosol)
   Genes: SPAR122_RS05835 or SPAR122_RS06525
   MetaNetX MNXR79708

17. Acetyl Coenzyme A Synthetase, EC 6.2.1.1
   Acetate + ATP + CoA -> Acetyl-CoA + AMP + Diphosphate  (cytosol)
   Rhea 23179; KEGG R00235; MetaNetX MNXR95413

18. pyruvate dehydrogenase (dihydrolipoamide) reversible, EC 2.3.1.12
   S-Acetyldihydrolipoamide + CoA <-> Acetyl-CoA + dihydrolipoamide  (cytosol)
   Genes: SPAR122_RS08500
   MetaNetX MNXR55828

19. pyruvate dehydrogenase (dihydrolipoamide dehydrogenase), EC 1.8.1.4
   dihydrolipoamide + NAD+ -> H+ + lipoamide + NADH  (cytosol)
   Genes: SPAR122_RS08495 or SPAR122_RS10345
   MetaNetX MNXR55548

20. alcohol dehydrogenase (ethanol), EC 1.1.1.1, 1.1.1.71
   Ethanol + NAD+ <-> Acetaldehyde + H+ + NADH  (cytosol)
   Genes: SPAR122_RS04660 or SPAR122_RS11645
   Rhea 25293; KEGG R00754; MetaNetX MNXR95725

21. 6-phospho-beta-glucosidase, EC 3.2.1.86
   6-Phospho-beta-D-glucosyl-(1,4)-D-glucose + H2O -> D-Glucose 6-phosphate + D-glucose  (cytosol)
   Genes: SPAR122_RS05835 or SPAR122_RS06525
   MetaNetX MNXR93692

22. aldose 1-epimerase (glucose), reversible, EC 5.1.3.3
   beta D-glucose <-> D-glucose  (cytosol)
   Genes: SPAR122_RS03685
   MetaNetX MNXR93728

23. Hexokinase (D-Glucose:ATP), EC 2.7.1.1, 2.7.1.2
   ATP + D-glucose -> ADP + D-Glucose 6-phosphate + H+  (cytosol)
   Genes: SPAR122_RS06225
   Rhea 17828; KEGG R00299; MetaNetX MNXR100612

24. Enolase, EC 4.2.1.11
   D-Glycerate 2-phosphate <-> H2O + Phosphoenolpyruvate  (cytosol)
   Genes: 760863.3.1078_3.peg
   Rhea 10167; KEGG R00658; MetaNetX MNXR97932

25. Pyruvate Kinase, EC 2.7.1.40
   ADP + H+ + Phosphoenolpyruvate -> ATP + Pyruvate  (cytosol)
   Genes: 760863.3.844_36.peg
   Rhea 18160; KEGG R00200; MetaNetX MNXR103371

26. L-Lactate Dehydrogenase, EC 1.1.1.27
   L-lactate + NAD+ <-> H+ + NADH + Pyruvate  (cytosol)
   Genes: SPAR122_RS08735
   Rhea 23447; KEGG R00703; MetaNetX MNXR101040

27. fructose-1-phosphate kinase, EC 2.7.1.56
   ATP + D-Fructose 1-phosphate -> ADP + D-Fructose 1,6-bisphosphate + H+  (cytosol)
   Genes: SPAR122_RS08610 and SPAR122_RS07205
   MetaNetX MNXR2301

28. glucose-1-phosphate adenylyltransferase, EC 2.7.7.27
   ATP + D-Glucose 1-phosphate + H+ -> ADP alpha-D-glucoside(2-) + Diphosphate  (cytosol)
   Genes: SPAR122_RS08405 and SPAR122_RS08400
   MetaNetX MNXR33815

29. ATPD-glucose 6-phosphotransferase, EC 2.7.1.1
   ATP + beta D-glucose -> ADP + beta-D-glucose 6-phosphate + H+  (cytosol)
   Genes: SPAR122_RS06225
   MetaNetX MNXR5673

30. Phosphofructokinase, EC 2.7.1.11
   ATP + D-Tagatose 6-phosphate -> ADP + H+ + D-Tagatose 1,6-biphosphate  (cytosol)
   Genes: (SPAR122_RS08610 and SPAR122_RS07205) or SPAR122_RS07300
   MetaNetX MNXR4173

Subsystem: Glycolysis/gluconeogenesis